2-Oxocarboxylic acid metabolism - Aerosticca soli
KEGG pathway rbd01210
Organism: Aerosticca soli (Prokaryotes > Bacteria > other Gammaproteobacteria > Aerosticca)
Genes are placed on KEGG's reference pathway by orthology. The organism may not use every step.
Only part of this genome's gene assignments is listed here.
Class: Pathway map

2-Oxocarboxylic acids, also called 2-oxo acids and alpha-keto acids, are the most elementary set of metabolites that includes pyruvate (2-oxopropanoate), 2-oxobutanoate, oxaloacetate (2-oxosuccinate) and 2-oxoglutarate. This diagram illustrates the architecture of chain extension and modification reaction modules for 2-oxocarboxylic acids. The chain extension module RM001 is a tricarboxylic pathway where acetyl-CoA derived carbon is used to extend the chain length by one. The chain modification modules RM002 (including RM032) and RM033, together with a reductive amination step (RC00006 or RC00036), generate basic and branched-chain amino acids, respectively. The modification module RM030 is used in the biosynthesis of glucosinolates, a class of plant secondary metabolites, for conversion to oxime followed by addition of thio-glucose moiety. Furthermore, the chain extension from 2-oxoadipate to 2-oxosuberate is followed by coenzyme B biosynthesis in methonogenic archaea.

Valine/isoleucine biosynthesis, pyruvate => valine / 2-oxobutanoate => isoleucine (module M00019, complete in this genome)
1. Pyruvate => (S)-2-Acetolactate. (S)-2-Acetolactate + CO2 <=> 2 Pyruvate (R00226, EC 2.2.1.6). Catalysed by acetolactate synthase I/II/III large subunit: ALSL_0327; acetolactate synthase I/III small subunit: ALSL_0326.
2. (S)-2-Acetolactate <=> 3-Hydroxy-3-methyl-2-oxobutanoic acid (R05071, EC 1.1.1.86). Catalysed by ketol-acid reductoisomerase: ALSL_0328.
3. 3-Hydroxy-3-methyl-2-oxobutanoic acid => (R)-2,3-Dihydroxy-3-methylbutanoate. (R)-2,3-Dihydroxy-3-methylbutanoate + NADP+ <=> 3-Hydroxy-3-methyl-2-oxobutanoic acid + NADPH + H+ (R04440, EC 1.1.1.86). Catalysed by ketol-acid reductoisomerase: ALSL_0328.
Alternative to steps 2-3: (S)-2-Acetolactate => (R)-2,3-Dihydroxy-3-methylbutanoate. (R)-2,3-Dihydroxy-3-methylbutanoate + NADP+ <=> (S)-2-Acetolactate + NADPH + H+ (R04439, EC 1.1.1.86). Catalysed by ketol-acid reductoisomerase: ALSL_0328.
4. (R)-2,3-Dihydroxy-3-methylbutanoate => 3-Methyl-2-oxobutanoic acid. (R)-2,3-Dihydroxy-3-methylbutanoate <=> 3-Methyl-2-oxobutanoic acid + H2O (R04441, EC 4.2.1.9). Catalysed by dihydroxy-acid dehydratase: ALSL_0329.
5. 3-Methyl-2-oxobutanoic acid <=> L-Valine. L-Valine + 2-Oxoglutarate <=> 3-Methyl-2-oxobutanoic acid + L-Glutamate (R01214, EC 2.6.1.42). Catalysed by branched-chain amino acid aminotransferase: ALSL_0333.
6. New starting compound: 2-Oxobutanoate => (S)-2-Aceto-2-hydroxybutanoate. Pyruvate + 2-Oxobutanoate <=> (S)-2-Aceto-2-hydroxybutanoate + CO2 (R08648, EC 2.2.1.6). Catalysed by acetolactate synthase I/II/III large subunit: ALSL_0327; acetolactate synthase I/III small subunit: ALSL_0326.
7. (S)-2-Aceto-2-hydroxybutanoate <=> (R)-3-Hydroxy-3-methyl-2-oxopentanoate (R05069, EC 1.1.1.86). Catalysed by ketol-acid reductoisomerase: ALSL_0328.
8. (R)-3-Hydroxy-3-methyl-2-oxopentanoate => (R)-2,3-Dihydroxy-3-methylpentanoate. (R)-2,3-Dihydroxy-3-methylpentanoate + NADP+ <=> (R)-3-Hydroxy-3-methyl-2-oxopentanoate + NADPH + H+ (R05068, EC 1.1.1.86). Catalysed by ketol-acid reductoisomerase: ALSL_0328.
9. (R)-2,3-Dihydroxy-3-methylpentanoate => (S)-3-Methyl-2-oxopentanoic acid. (R)-2,3-Dihydroxy-3-methylpentanoate <=> (S)-3-Methyl-2-oxopentanoic acid + H2O (R05070, EC 4.2.1.9). Catalysed by dihydroxy-acid dehydratase: ALSL_0329.
10. (S)-3-Methyl-2-oxopentanoic acid <=> L-Isoleucine. L-Isoleucine + 2-Oxoglutarate <=> (S)-3-Methyl-2-oxopentanoic acid + L-Glutamate (R02199, EC 2.6.1.42). Catalysed by branched-chain amino acid aminotransferase: ALSL_0333.

Citrate cycle, first carbon oxidation, oxaloacetate => 2-oxoglutarate (module M00010, complete in this genome)
1. Oxaloacetate + Acetyl-CoA => Citrate. Citrate + CoA <=> Acetyl-CoA + H2O + Oxaloacetate (R00351, EC 2.3.3.1, 2.3.3.5). Catalysed by citrate synthase: ALSL_0660; 2-methylcitrate synthase: ALSL_1656.
2. Citrate => Isocitrate. Citrate <=> cis-Aconitate + H2O (R01325, EC 4.2.1.3). Catalysed by aconitate hydratase: ALSL_2170. Then: Isocitrate <=> cis-Aconitate + H2O (R01900, EC 4.2.1.3). Catalysed by aconitate hydratase: ALSL_2170. Alternatively: Citrate <=> Isocitrate (R01324, EC 4.2.1.3). Catalysed by aconitate hydratase: ALSL_2170.
3. Isocitrate => 2-Oxoglutarate. Isocitrate + NADP+ <=> Oxalosuccinate + NADPH + H+ (R01899, EC 1.1.1.42). Catalysed by isocitrate dehydrogenase: ALSL_0127. Then: Oxalosuccinate <=> 2-Oxoglutarate + CO2 (R00268, EC 1.1.1.42). Catalysed by isocitrate dehydrogenase: ALSL_0127. Alternatively: Isocitrate + NADP+ <=> 2-Oxoglutarate + CO2 + NADPH + H+ (R00267, EC 1.1.1.42). Catalysed by isocitrate dehydrogenase: ALSL_0127. Alternatively: Isocitrate + NAD+ <=> 2-Oxoglutarate + CO2 + NADH + H+ (R00709, EC 1.1.1.41). Catalysed by isocitrate dehydrogenase (NAD+): ALSL_1360.

Ornithine biosynthesis, glutamate => ornithine (module M00028, complete in this genome)
1. L-Glutamate => N-Acetyl-L-glutamate. Acetyl-CoA + L-Glutamate <=> CoA + N-Acetyl-L-glutamate (R00259, EC 2.3.1.1). Catalysed by bifunctional N-acetylglutamate synthase/kinase: ALSL_1200.
2. N-Acetyl-L-glutamate => N-Acetyl-L-glutamate 5-phosphate. ATP + N-Acetyl-L-glutamate <=> ADP + N-Acetyl-L-glutamate 5-phosphate (R02649, EC 2.7.2.8). Catalysed by bifunctional N-acetylglutamate synthase/kinase: ALSL_1200.
3. N-Acetyl-L-glutamate 5-phosphate => N-Acetyl-L-glutamate 5-semialdehyde. N-Acetyl-L-glutamate 5-semialdehyde + Orthophosphate + NADP+ <=> N-Acetyl-L-glutamate 5-phosphate + NADPH + H+ (R03443, EC 1.2.1.38). Catalysed by N-acetyl-gamma-glutamyl-phosphate reductase: ALSL_1202.
4. N-Acetyl-L-glutamate 5-semialdehyde => N-Acetylornithine. N-Acetylornithine + 2-Oxoglutarate <=> N-Acetyl-L-glutamate 5-semialdehyde + L-Glutamate (R02283, EC 2.6.1.11). Catalysed by acetylornithine/N-succinyldiaminopimelate aminotransferase: ALSL_2099.
5. N-Acetylornithine => L-Ornithine. N-Acetylornithine + H2O <=> Acetate + L-Ornithine (R00669, EC 3.5.1.16). Catalysed by acetylornithine deacetylase: ALSL_1199.

Leucine biosynthesis, 2-oxoisovalerate => 2-oxoisocaproate (module M00432, complete in this genome)
1. 3-Methyl-2-oxobutanoic acid + Acetyl-CoA => alpha-Isopropylmalate. alpha-Isopropylmalate + CoA <=> Acetyl-CoA + 3-Methyl-2-oxobutanoic acid + H2O (R01213, EC 2.3.3.13). Catalysed by 2-isopropylmalate synthase: ALSL_0334.
2. alpha-Isopropylmalate => (2R,3S)-3-Isopropylmalate. alpha-Isopropylmalate <=> 2-Isopropylmaleate + H2O (R03968, EC 4.2.1.33). Catalysed by 3-isopropylmalate/(R)-2-methylmalate dehydratase large subunit: ALSL_0332; 3-isopropylmalate/(R)-2-methylmalate dehydratase small subunit: ALSL_0331. Then: (2R,3S)-3-Isopropylmalate <=> 2-Isopropylmaleate + H2O (R04001, EC 4.2.1.33). Catalysed by 3-isopropylmalate/(R)-2-methylmalate dehydratase large subunit: ALSL_0332; 3-isopropylmalate/(R)-2-methylmalate dehydratase small subunit: ALSL_0331.
3. (2R,3S)-3-Isopropylmalate => 4-Methyl-2-oxopentanoate. (2R,3S)-3-Isopropylmalate + NAD+ <=> (2S)-2-Isopropyl-3-oxosuccinate + NADH + H+ (R04426, EC 1.1.1.85). Catalysed by 3-isopropylmalate dehydrogenase: ALSL_0330. Then: 4-Methyl-2-oxopentanoate + CO2 <=> (2S)-2-Isopropyl-3-oxosuccinate (R01652). Non-enzymatic.

Isoleucine biosynthesis, pyruvate => 2-oxobutanoate (module M00535, partly present)
1. Pyruvate => (R)-2-Methylmalate. Reaction R07399.
2. (R)-2-Methylmalate => 2-Methylmaleate. (R)-2-Methylmalate <=> 2-Methylmaleate + H2O (R03896, EC 4.2.1.35). Catalysed by 3-isopropylmalate/(R)-2-methylmalate dehydratase large subunit: ALSL_0332; 3-isopropylmalate/(R)-2-methylmalate dehydratase small subunit: ALSL_0331.
3. 2-Methylmaleate => D-erythro-3-Methylmalate. 2-Methylmaleate + H2O <=> D-erythro-3-Methylmalate (R03898, EC 4.2.1.35). Catalysed by 3-isopropylmalate/(R)-2-methylmalate dehydratase large subunit: ALSL_0332; 3-isopropylmalate/(R)-2-methylmalate dehydratase small subunit: ALSL_0331.
4. D-erythro-3-Methylmalate => 2-Oxobutanoate. 2-Oxobutanoate + CO2 + NADH + H+ <=> D-erythro-3-Methylmalate + NAD+ (R00994, EC 1.1.1.85). Catalysed by 3-isopropylmalate dehydrogenase: ALSL_0330.

Further reactions
4-Phospho-L-aspartate => L-Aspartate 4-semialdehyde. L-Aspartate 4-semialdehyde + Orthophosphate + NADP+ <=> 4-Phospho-L-aspartate + NADPH + H+ (R02291, EC 1.2.1.11). Catalysed by aspartate-semialdehyde dehydrogenase: ALSL_1015.
2-Oxoglutarate <=> L-Glutamate. L-Alanine + 2-Oxoglutarate <=> Pyruvate + L-Glutamate (R00258, EC 2.6.1.2). Catalysed by alanine-synthesizing transaminase: ALSL_0151.
Links 2-Oxoglutarate + L-Phenylalanine and L-Glutamate + Phenylpyruvate. L-Phenylalanine + 2-Oxoglutarate <=> Phenylpyruvate + L-Glutamate (R00694, EC 2.6.1.1). Catalysed by aspartate aminotransferase: ALSL_1628.
Links 2-Oxoglutarate + L-Tyrosine and L-Glutamate + 3-(4-Hydroxyphenyl)pyruvate. L-Tyrosine + 2-Oxoglutarate <=> 3-(4-Hydroxyphenyl)pyruvate + L-Glutamate (R00734, EC 2.6.1.1). Catalysed by aspartate aminotransferase: ALSL_1628.
2-Oxoglutarate => Succinyl-CoA. 2-Oxoglutarate + CoA + NAD+ <=> Succinyl-CoA + CO2 + NADH + H+ (R08549, EC 1.2.1.105). Catalysed by 2-oxoglutarate dehydrogenase E1 component: ALSL_0628; dihydrolipoyl dehydrogenase: ALSL_0626, ALSL_0846; 2-oxoglutarate dehydrogenase E2 component (dihydrolipoamide succinyltransferase): ALSL_0627.
2-Oxoadipate => Glutaryl-CoA. 2-Oxoadipate + CoA + NAD+ <=> Glutaryl-CoA + CO2 + NADH + H+ (R01933, EC 1.2.1.-). Catalysed by dihydrolipoyl dehydrogenase: ALSL_0626, ALSL_0846; 2-oxoglutarate dehydrogenase E2 component (dihydrolipoamide succinyltransferase): ALSL_0627.
Pyruvate => Acetyl-CoA. Pyruvate + CoA + NAD+ <=> Acetyl-CoA + CO2 + NADH + H+ (R00209, EC 1.2.1.104). Catalysed by pyruvate dehydrogenase E1 component: ALSL_2124; dihydrolipoyl dehydrogenase: ALSL_0626, ALSL_0846; pyruvate dehydrogenase E2 component (dihydrolipoyllysine-residue acetyltransferase): ALSL_0844.
3-Methyl-2-oxobutanoic acid => 2-Methylpropanoyl-CoA. 3-Methyl-2-oxobutanoic acid + CoA + NAD+ <=> 2-Methylpropanoyl-CoA + CO2 + NADH + H+ (R01210, EC 1.2.1.25). Catalysed by 2-oxoisovalerate dehydrogenase E1 component subunit alpha: ALSL_0692; 2-oxoisovalerate dehydrogenase E1 component subunit beta: ALSL_0691; dihydrolipoyl dehydrogenase: ALSL_0626, ALSL_0846; 2-oxoisovalerate dehydrogenase E2 component (dihydrolipoyl transacylase): ALSL_0690; 2-oxoisovalerate dehydrogenase E1 component: ALSL_1588.
2-Oxobutanoate <=> (S)-2-Aminobutanoate. (S)-2-Aminobutanoate + 2-Oxoglutarate <=> 2-Oxobutanoate + L-Glutamate (R10991, EC 2.6.1.42). Catalysed by branched-chain amino acid aminotransferase: ALSL_0333.
(S)-3-Methyl-2-oxopentanoic acid => (S)-2-Methylbutanoyl-CoA. (S)-3-Methyl-2-oxopentanoic acid + CoA + NAD+ <=> (S)-2-Methylbutanoyl-CoA + CO2 + NADH + H+ (R03171, EC 1.2.1.25). Catalysed by 2-oxoisovalerate dehydrogenase E1 component subunit alpha: ALSL_0692; 2-oxoisovalerate dehydrogenase E1 component subunit beta: ALSL_0691; dihydrolipoyl dehydrogenase: ALSL_0626, ALSL_0846; 2-oxoisovalerate dehydrogenase E2 component (dihydrolipoyl transacylase): ALSL_0690; 2-oxoisovalerate dehydrogenase E1 component: ALSL_1588.
Oxaloacetate <=> L-Aspartate. L-Aspartate + 2-Oxoglutarate <=> Oxaloacetate + L-Glutamate (R00355, EC 2.6.1.1). Catalysed by aspartate aminotransferase: ALSL_1628.
alpha-Isopropylmalate => (2R,3S)-3-Isopropylmalate. (2R,3S)-3-Isopropylmalate <=> alpha-Isopropylmalate (R10170, EC 4.2.1.33). Catalysed by 3-isopropylmalate/(R)-2-methylmalate dehydratase large subunit: ALSL_0332; 3-isopropylmalate/(R)-2-methylmalate dehydratase small subunit: ALSL_0331.
(2R,3S)-3-Isopropylmalate => 4-Methyl-2-oxopentanoate. (2R,3S)-3-Isopropylmalate + NAD+ <=> 4-Methyl-2-oxopentanoate + CO2 + NADH + H+ (R10052, EC 1.1.1.85). Catalysed by 3-isopropylmalate dehydrogenase: ALSL_0330.
4-Methyl-2-oxopentanoate <=> L-Leucine. L-Leucine + 2-Oxoglutarate <=> 4-Methyl-2-oxopentanoate + L-Glutamate (R01090, EC 2.6.1.42). Catalysed by branched-chain amino acid aminotransferase: ALSL_0333.
4-Methyl-2-oxopentanoate => 3-Methylbutanoyl-CoA. 4-Methyl-2-oxopentanoate + CoA + NAD+ <=> 3-Methylbutanoyl-CoA + CO2 + NADH + H+ (R01651, EC 1.2.1.25). Catalysed by 2-oxoisovalerate dehydrogenase E1 component subunit alpha: ALSL_0692; 2-oxoisovalerate dehydrogenase E1 component subunit beta: ALSL_0691; dihydrolipoyl dehydrogenase: ALSL_0626, ALSL_0846; 2-oxoisovalerate dehydrogenase E2 component (dihydrolipoyl transacylase): ALSL_0690; 2-oxoisovalerate dehydrogenase E1 component: ALSL_1588.
2-(2'-Methylthio)ethylmalic acid <=> 3-(2'-Methylthio)ethylmalic acid (R08620, EC 4.2.1.170). Catalysed by 3-isopropylmalate/(R)-2-methylmalate dehydratase large subunit: ALSL_0332.
Links 2-Oxo-5-methylthiopentanoic acid and Homomethionine. 2-Oxo-5-methylthiopentanoic acid + L-Amino acid <=> Homomethionine + 2-Oxo acid (R08622, EC 2.6.1.-). Catalysed by branched-chain amino acid aminotransferase: ALSL_0333.
2-(3'-Methylthio)propylmalic acid <=> 3-(3'-Methylthio)propylmalic acid (R08624, EC 4.2.1.170). Catalysed by 3-isopropylmalate/(R)-2-methylmalate dehydratase large subunit: ALSL_0332.
Links 2-Oxo-6-methylthiohexanoic acid and Dihomomethionine. 2-Oxo-6-methylthiohexanoic acid + L-Amino acid <=> Dihomomethionine + 2-Oxo acid (R08626, EC 2.6.1.-). Catalysed by branched-chain amino acid aminotransferase: ALSL_0333.
2-(4'-Methylthio)butylmalic acid <=> 3-(4'-Methylthio)butylmalic acid (R08628, EC 4.2.1.170). Catalysed by 3-isopropylmalate/(R)-2-methylmalate dehydratase large subunit: ALSL_0332.
2-(5'-Methylthio)pentylmalic acid <=> 3-(5'-Methylthio)pentylmalic acid (R08634, EC 4.2.1.170). Catalysed by 3-isopropylmalate/(R)-2-methylmalate dehydratase large subunit: ALSL_0332.
2-(6'-Methylthio)hexylmalic acid <=> 3-(6'-Methylthio)hexylmalic acid (R08641, EC 4.2.1.170). Catalysed by 3-isopropylmalate/(R)-2-methylmalate dehydratase large subunit: ALSL_0332.
2-(7'-Methylthio)heptylmalic acid <=> 3-(7'-Methylthio)heptylmalic acid (R08645, EC 4.2.1.170). Catalysed by 3-isopropylmalate/(R)-2-methylmalate dehydratase large subunit: ALSL_0332.

Modules complete in this genome
Valine/isoleucine biosynthesis, pyruvate => valine / 2-oxobutanoate => isoleucine (M00019)
Ornithine biosynthesis, glutamate => ornithine (M00028)
Citrate cycle, first carbon oxidation, oxaloacetate => 2-oxoglutarate (M00010)
Citrate cycle, second carbon oxidation, 2-oxoglutarate => oxaloacetate (M00011)
Leucine biosynthesis, 2-oxoisovalerate => 2-oxoisocaproate (M00432)
Pyruvate oxidation, pyruvate => acetyl-CoA (M00307)
